AGORA2 Erysipelotrichaceae bacterium 21 3: Glutamate metabolism
Organism: Erysipelotrichaceae bacterium 21 3
6 reactions and 16 genes.

reaction | equation | compartment | EC | gene rule | PMID
D-alanine transaminase | 2-Oxoglutarate + D-alanine ⇌ D-Glutamate + Pyruvate | cytosol | 2.6.1.21 | HMPREF0982_RS19260 or HMPREF0982_RS15685 | -
glutamate racemase | D-Glutamate ⇌ L-glutamate | cytosol | 5.1.1.3 | HMPREF0982_RS19355 or HMPREF0982_RS18985 | -
Glutamine Synthetase | ATP + L-glutamate + Ammonium → ADP + L-glutamine + H+ + phosphate | cytosol | 6.3.1.2 | (HMPREF0982_RS04500 or HMPREF0982_RS01250) or (HMPREF0982_RS01275 or HMPREF0982_RS00330) | -
glutaminase | L-glutamine + H2O → L-glutamate + Ammonium | cytosol | 1.4.1.13, 1.4.7.1, 3.5.1.2, 3.5.1.38, 4.3.3.6, 6.3.4.2, 6.3.5.2, 6.3.5.4, 6.3.5.5 | HMPREF0982_RS04300 or HMPREF0982_RS04535 | -
glutamate dehydrogenase (NADP) | L-glutamate + H2O + NADP+ ⇌ 2-Oxoglutarate + H+ + NADPH + Ammonium | cytosol | 1.4.1.4 | HMPREF0982_RS01255 or HMPREF0982_RS03180 | -
L-Glutamate:NADP+ oxidoreductase (transaminating) | 2 L-glutamate + NADP+ ⇌ 2-Oxoglutarate + L-glutamine + H+ + NADPH | cytosol | 1.4.1.13 | (HMPREF0982_RS05745 or HMPREF0982_RS01265 or HMPREF0982_RS00515 or HMPREF0982_RS21585) and unknown gene | -